PaH2_transposed_filled_constrained (YahyaFarooqi/AntiGEM), a genome-scale metabolic model of Bacillus subtilis subsp. subtilis str. 168: subsystems with one or two reactions
The model file names no subsystems; reactions are grouped by the subsystem or pathway that their identifiers have in BiGG, VMH, KEGG or MetaCyc, so a group may be only a fragment of its pathway.

Ubiquinone and other terpenoid-quinone biosynthesis
- 2-Oxoglutarate + H+ + Isochorismate -> 2-Succinyl-6-hydroxy-2,4-cyclohexadiene-1-carboxylate + CO2 + Pyruvate in the cytosol. 2 succinyl 6 hydroxy 2 4 cyclohexadiene 1 carboxylate synthase (EC 4.1.1.71, 4.2.99.20, 2.5.1.64, 2.2.1.9, 4.1.3.-), encoded by menD [BSU30820].

Methane metabolism
- Formate + Nicotinamide adenine dinucleotide -> CO2 + Nicotinamide adenine dinucleotide - reduced in the cytosol. Formate dehydrogenase (EC 1.2.1.2), encoded by (fdhD [BSU36710] and yjgC [BSU12160]) or (fdhD [BSU36710] and yrhE [BSU27220]) or (fdhD [BSU36710] and yoaE [BSU18570]).

Fructose and mannose metabolism
- D-Fructose 1-phosphate -> Dihydroxyacetone phosphate + D-Glyceraldehyde in the cytosol. D Fructose 1 phosphate D glyceraldehyde 3 phosphate lyase (EC 4.1.2.13), encoded by fbaA [BSU37120] or iolJ [BSU39670]. Closed in the default model.

Pyruvate metabolism
- Acetyl-CoA + Phosphate -> Acetyl phosphate + Coenzyme A in the cytosol. Phosphotransacetylase (EC 2.3.1.8), encoded by pta [BSU37660].
- Acetyl phosphate + ADP -> Acetate + ATP in the cytosol. Acetate kinase (EC 2.7.2.15, 2.7.2.1), encoded by ackA [BSU29470].

Carbohydrate Metabolism
- (S)-2-Acetolactate + H+ -> R Acetoin + CO2 in the cytosol. Acetolactate decarboxylase (EC 4.1.1.5), encoded by alsD [BSU36000].

Sulfur metabolism
- Adenosine 5'-phosphosulfate + Reduced thioredoxin -> AMP + 2 H+ + Sulfite + Oxidized thioredoxin in the cytosol. Adenosine 5'-phosphosulfate reductase; (EC 1.8.4.10), encoded by cysH [BSU15570].

Alternate Carbon, Butanediol Metabolism
- R Acetoin + Coenzyme A + Nicotinamide adenine dinucleotide -> Acetaldehyde + Acetyl-CoA + H+ + Nicotinamide adenine dinucleotide - reduced in the cytosol. Acetoin dehydrogenase, encoded by (acuA [BSU29690] and acuB [BSU29700] and acuC [BSU29710]) or (acoA [BSU08060] and acoB [BSU08070] and acoC [BSU08080] and acoL [BSU08090]).

Coenzymes and prosthetic groups
- 1,4-Dihydroxy-2-naphthoate + All-trans-Heptaprenyl diphosphate + Nicotinamide adenine dinucleotide -> 2 Demethylmenaquinone 7 + CO2 + Nicotinamide adenine dinucleotide - reduced + Diphosphate in the cytosol. 1 4 dihydroxy 2 naphthoate octaprenyltransferase, encoded by menA [BSU38490].
- 2 Demethylmenaquinone 7 + S-Adenosyl-L-methionine + Nicotinamide adenine dinucleotide phosphate - reduced -> S-Adenosyl-L-homocysteine + Menaquinol 7 + Nicotinamide adenine dinucleotide phosphate in the cytosol. S adenosylmethione2 demthylmenaquinone methyltransferase  menaquinone 7, encoded by menG [BSU22750].

Purine metabolism (De novo)
- 5-amino-1-(5-phospho-D-ribosyl)imidazole + ATP + CO2 + H2O -> 5-amino-1-(5-phospho-D-ribosyl)imidazole-4-carboxylate + ADP + 2 H+ + Phosphate in the cytosol. Phosphoribosylaminoimidazole carboxylase  ATP dependent, encoded by purE [BSU06420] and purK [BSU06430].

Biomass and maintenance functions
- ATP + H2O -> ADP + H+ + Phosphate in the cytosol. ATP maintenance requirement (EC 3.6.1.5, 3.6.3.34, 3.6.3.20, 3.6.3.53, 3.6.3.8, 3.6.3.32, 3.6.4.12, 3.6.3.48, 3.6.3.40, 3.6.3.9, 3.6.3.23, 3.6.3.22, 3.6.3.54, 3.6.3.1, 3.6.1.8, 3.6.3.29, 3.6.3.17, 3.6.3.50, 3.6.3.39, 3.6.3.19, 3.6.3.4, 3.6.3.35, 3.6.3.16, 3.6.4.4, 3.6.3.37, 3.6.4.8, 3.6.3.31, 3.6.3.6, 3.6.4.5, 3.6.3.52, 3.6.3.2, 3.6.3.14, 3.6.3.51, 3.6.3.25, 3.6.3.38, 3.6.3.33, 3.6.3.43, 3.6.4.10, 3.6.4.13, 3.6.3.3, 3.6.3.10, 3.6.3.24, 3.6.3.44, 3.6.3.15, 3.6.3.5, 3.6.1.3, 3.6.1.15, 3.6.4.2, 3.6.4.3, 3.6.3.42, 3.6.3.11, 3.6.3.28, 3.6.3.30, 3.6.4.1, 3.6.4.11, 3.6.3.47, 3.6.4.6, 3.6.3.36, 3.6.3.21, 3.6.3.12, 3.6.3.18, 3.6.3.26, 3.6.3.27, 3.6.3.7, 3.6.4.9, 3.6.4.7, 3.6.3.46, 3.6.3.41, 3.6.3.49), no gene assigned.
- 0.000367 10-Formyltetrahydrofolate + 0.266902 L-Alanine + 0.00467 AMP + 0.193021 L-Arginine + 0.147987 L-Asparagine + 0.148014 L-Aspartate + 105.053 ATP + 0.003205 Calcium + 5e-06 Cardiolipin B subtilis + 0.000251 CDP + 0.001042 CMP + 0.038902 CTP + 0.05699 L-Cysteine + 0.00011 Diglucosyl 1 2 diacylglycerol + 0.022982 DATP + 0.01738 DCTP + 0.017398 DGTP + 0.022899 DTTP + 0.00345 Iron (Fe3+) + 0.00018 GDP + 0.260335 L-Glutamine + 0.260378 L-Glutamate + 0.408288 Glycine + 0.000503 GMP + 0.003624 Glycerol teichoic acid n45 unlinked unsubstituted + 0.002347 Glycerol teichoic acid n45 unlinked D ala substituted + 0.001819 Glycerol teichoic acid n45 unlinked glucose substituted + 0.062667 GTP + 105 H2O + 0.081739 L-Histidine + 0.269905 L-Isoleucine + 0.706312 Potassium + 0.346445 L-Leucine + 7e-06 Lipoteichoic acid n24 linked glucose substituted + 6e-06 Lipoteichoic acid n24 linked N acetyl D glucosamine + 1.8e-05 Lipoteichoic acid n24 linked D alanine substituted + 1.5e-05 Lipoteichoic acid n24 linked unsubstituted + 0.323093 L-Lysine + 2.2e-05 Lysylphophatidylglycerol + 8.6e-05 Monoglucosyl 1 2 diacylglycerol + 0.113326 L-Methionine + 0.101714 Magnesium + 0.000266 Menaquinol 7 + 0.016164 Nicotinamide adenine dinucleotide + 0.000934 Nicotinamide adenine dinucleotide phosphate + 0.000216 Nicotinamide adenine dinucleotide phosphate - reduced + 0.101817 Peptidoglycan subunit of Bacillus subtilis + 0.000176 Phosphatidylglycerol B subtils + 0.175939 L-Phenylalanine + 0.000918 Diphosphate + 0.160642 L-Proline + 0.00056 Phosphatidylethanolamine B subtilis + 0.216213 L-Serine + 6.6e-05 Triglucosyl 1 2 diacylglycerol + 0.003112 Minor teichoic acid acetylgalactosamine glucose phosphate n30 + 0.186317 L-Threonine + 0.054336 L-Tryptophan + 0.110824 L-Tyrosine + 0.041501 UTP + 0.306734 L-Valine -> 104.997 ADP + 105 H+ + 104.986 Phosphate in the cytosol. B subtilis biomass  demand, no gene assigned.

Glycerolipid metabolism
- D-Glyceraldehyde + H+ + Nicotinamide adenine dinucleotide phosphate - reduced -> Glycerol + Nicotinamide adenine dinucleotide phosphate in the cytosol. Alcohol dehydrogenase  glycerol  NADP (EC 1.1.1.372, 1.1.1.72, 1.1.1.21, 1.1.1.2), encoded by akrN [BSU09530] or iolS [BSU39780]. Closed in the default model.

Oxidative Phosphorylation
- ADP [cytosol] + 4 H+ [extracellular space] + Phosphate [cytosol] -> ATP [cytosol] + H2O [cytosol] + 3 H+ [cytosol]. ATP synthase (four protons for one ATP) (EC 3.6.3.14), encoded by atpI [BSU36880] and atpB [BSU36870] and atpE [BSU36860] and atpF [BSU36850] and atpH [BSU36840] and atpA [BSU36830] and atpG [BSU36820] and atpD [BSU36810] and atpC [BSU36800].
- H+ + Nicotinamide adenine dinucleotide phosphate - reduced + Oxidized thioredoxin -> Nicotinamide adenine dinucleotide phosphate + Reduced thioredoxin in the cytosol. Thioredoxin reductase (NADPH) (EC 1.8.1.9, 1.6.4.5), encoded by trxB [BSU34790] or trxBB [BSU32110] or ffoR [BSU03270].

Nucleotide Metabolism
- ATP + Ammonium + UTP -> ADP + CTP + 2 H+ + Phosphate in the cytosol. CTP synthase  NH3 (EC 6.3.4.2), encoded by pyrG [BSU37150].
- Ammonium + Thymine -> 5-Methylcytosine + H2O + H+ in the cytosol. 5-Methylcytosine aminohydrolase (EC 3.5.4.1), encoded by tadA [BSU00180].

ROS Detoxification
- 2 Hydrogen peroxide -> 2 H2O + O2 in the cytosol. Catalase (EC 1.11.1.21, 1.11.1.6), encoded by katA [BSU08820] or katE [BSU39050] or katX [BSU38630].

Cholesterol metabolism
- Farnesyl diphosphate + Isopentenyl diphosphate -> Geranylgeranyl diphosphate + Diphosphate in the cytosol. Farnesyltranstransferase (EC 2.5.1.29), no gene assigned.

Purine metabolism
- ATP + Deoxyguanosine -> ADP + DGMP + H+ in the cytosol. Deoxyguanosine kinase (EC 2.7.1.74, 2.7.1.145, 2.7.1.113), encoded by dgk [BSU00150].
- ATP + Deoxyadenosine -> ADP + DAMP + H+ in the cytosol. Deoxyadenosine kinase (EC 2.7.1.74, 2.7.1.145, 2.7.1.76), encoded by dck [BSU00140]. Closed in the default model.

Terpenoid backbone biosynthesis
- Geranylgeranyl diphosphate + Isopentenyl diphosphate -> All trans Pentaprenyl diphosphate + Diphosphate in the cytosol. Geranylgeranyltranstransferase (EC 2.5.1.81), no gene assigned.
- Isopentenyl diphosphate + All trans Pentaprenyl diphosphate -> All trans Hexaprenyl diphosphate + Diphosphate in the cytosol. Trans pentaprenyltranstransferase (EC 2.5.1.-), no gene assigned.

Folate biosynthesis
- Dihydroneopterin -> 2 Amino 4 hydroxy 6 hydroxymethyl 7 8 dihydropteridine + Glycolaldehyde in the cytosol. Dihydroneopterin aldolase, encoded by folB [BSU00780].

Butanoate metabolism
- CO2 + H2O -> H+ + Bicarbonate in the cytosol. HCO3 equilibration reaction (EC 4.2.1.1), no gene assigned.

Teichoic acid biosynthesis
- CTP + Glycerol 3-phosphate + H+ -> CDPglycerol + Diphosphate in the cytosol. Glycerol-3-phosphate cytidylyltransferase (EC 2.7.7.39), encoded by tagD [BSU35740].
- All trans Hexaprenyl diphosphate + Isopentenyl diphosphate -> All-trans-Heptaprenyl diphosphate + Diphosphate in the cytosol. Trans-hexaprenyltranstransferase (EC 2.5.1.-), encoded by hepS [BSU22760] and hepT [BSU22740].

Glycerophospholipid metabolism
- Dihydroxyacetone phosphate + H+ + Nicotinamide adenine dinucleotide - reduced -> Glycerol 3-phosphate + Nicotinamide adenine dinucleotide in the cytosol. Glycerol 3 phosphate dehydrogenase  NAD (EC 1.1.1.8, 1.1.1.94), encoded by gpsA [BSU22830].

Glutamate metabolism
- ATP + L-Glutamate + Ammonium -> ADP + L-Glutamine + H+ + Phosphate in the cytosol. Glutamine synthetase (EC 6.3.1.2), encoded by glnA [BSU17460].
- L-Glutamate + H2O + Nicotinamide adenine dinucleotide -> 2-Oxoglutarate + H+ + Nicotinamide adenine dinucleotide - reduced + Ammonium in the cytosol. Glutamate dehydrogenase  NAD (EC 1.4.1.3, 1.4.1.2, 1.4.1.4), encoded by gudB [BSU22960] or rocG [BSU37790].

Glyoxylate and dicarboxylate metabolism
- Glycolate + O2 -> Glyoxylate + Hydrogen peroxide in the cytosol. Glycolate oxidase (EC 1.1.3.15), encoded by glcD [BSU28680]. Closed in the default model.
- Glyoxylate + H2O + Nicotinamide adenine dinucleotide -> 2 H+ + Nicotinamide adenine dinucleotide - reduced + Oxalate in the cytosol. Glyoxylate oxidase, encoded by dhaS [BSU19310] or aldY [BSU38830] or aldX [BSU39860]. Closed in the default model.

Anaplerotic Reactions
- L-Malate + Nicotinamide adenine dinucleotide phosphate -> CO2 + Nicotinamide adenine dinucleotide phosphate - reduced + Pyruvate in the cytosol. Malic enzyme (NADP) (EC 1.1.1.40), encoded by maeB [BSU29220].
- H2O + Diphosphate -> H+ + 2 Phosphate in the cytosol. Inorganic diphosphatase (EC 3.6.1.1), encoded by ppaC [BSU40550].

Pyrimidine metabolism
- Cytosine + Alpha-D-Ribose 1-phosphate -> Cytidine + Phosphate in the cytosol. Pyrimidine-nucleoside phosphorylase (cytosine) (EC 2.4.2.2), encoded by pdp [BSU39400].

Nucleotides
- ATP + H+ + Sulfate -> Adenosine 5'-phosphosulfate + Diphosphate in the cytosol. Sulfate adenylyltransferase (EC 2.7.7.4), encoded by sat [BSU15590].

Carbohydrates and related molecules
- Flavin adenine dinucleotide reduced [cytosol] + 2 H+ [extracellular space] + Menaquinone 7 [cytosol] -> Flavin adenine dinucleotide oxidized [cytosol] + 2 H+ [cytosol] + Menaquinol 7 [cytosol]. Succinate dehydrogenase, encoded by sdhC [BSU28450] and sdhA [BSU28440] and sdhB [BSU28430].

Phosphate and sulfur
- 4 H+ + 3 Nicotinamide adenine dinucleotide phosphate - reduced + Sulfite -> 3 H2O + Hydrogen sulfide + 3 Nicotinamide adenine dinucleotide phosphate in the cytosol. Sulfite reductase  NADPH2 (EC 1.8.1.2), encoded by cysI [BSU33430] or cysJ [BSU33440].

Aminosugars metabolism
- UDP-N-acetyl-D-glucosamine -> UDP N acetyl D galactosamine in the cytosol. UDP N acetylglucosamine 4 epimerase (EC 5.1.3.7, 5.1.3.2), encoded by ytcB [BSU30870] or galE [BSU38860].